Purine synthesis in Acinetobacter lwoffii NIPH 715
Subsystem of AGORA2 Acinetobacter lwoffii NIPH 715, a genome-scale metabolic model of Acinetobacter lwoffii NIPH 715, version 2.01. It holds 12 reactions and 14 genes.

reaction | equation | compartment | EC | gene rule | PMID
adenylsuccinate lyase | N6-(1,2-Dicarboxyethyl)-AMP ⇌ AMP + Fumarate | cytosol | 4.3.2.2 | (WP_004730090.1 or F980_RS04900) or (WP_004730090.1 or F980_RS04900) | -
adenylosuccinate lyase | (S)-2-[5-Amino-1-(5-phospho-D-ribosyl)imidazole-4-carboxamido]succinate ⇌ 5-Amino-1-(5-Phospho-D-ribosyl)imidazole-4-carboxamide + Fumarate | cytosol | 4.3.2.2 | (WP_004730090.1 or F980_RS04900) or (WP_004730090.1 or F980_RS04900) | -
Phosphoribosylaminoimidazolecarboxamide Formyltransferase | 10-Formyltetrahydrofolate + 5-Amino-1-(5-Phospho-D-ribosyl)imidazole-4-carboxamide ⇌ 5-Formamido-1-(5-phospho-D-ribosyl)imidazole-4-carboxamide + 5,6,7,8-Tetrahydrofolate | cytosol | 2.1.2.3 | 1217669.3.797_12.peg | -
IMP Cyclohydrolase | H2O + IMP ⇌ 5-Formamido-1-(5-phospho-D-ribosyl)imidazole-4-carboxamide | cytosol | 2.1.2.3, 3.5.4.10 | 1217669.3.797_12.peg | -
Glutamine Phosphoribosyldiphosphate Amidotransferase | L-glutamine + H2O + 5-Phospho-alpha-D-ribose 1-diphosphate → L-glutamate + Diphosphate + 5-Phospho-beta-D-ribosylamine | cytosol | 2.4.2.14 | 1217669.3.894.peg | -
phosphoribosylglycinamide synthetase | ATP + Glycine + 5-Phospho-beta-D-ribosylamine → ADP + N1-(5-Phospho-D-ribosyl)glycinamide + H+ + phosphate | cytosol | 6.3.4.13 | 1217669.3.798.peg | -
phosphoribosylglycinamide formyltransferase, irreversible | 10-Formyltetrahydrofolate + N1-(5-Phospho-D-ribosyl)glycinamide → N2-Formyl-N1-(5-phospho-D-ribosyl)glycinamide + H+ + 5,6,7,8-Tetrahydrofolate | cytosol | 2.1.2.2 | 1217669.3.1962_4.peg or 1217669.3.2138_3.peg | -
Phosphoribosylformylglycinamidine Synthase | ATP + N2-Formyl-N1-(5-phospho-D-ribosyl)glycinamide + L-glutamine + H2O → ADP + 2-(Formamido)-N1-(5-phospho-D-ribosyl)acetamidine + L-glutamate + H+ + phosphate | cytosol | 6.3.5.3 | 1217669.3.2113_5_6.peg or 1217669.3.2113_5_6.peg | -
phosphoribosylaminoimidazole synthase | ATP + 2-(Formamido)-N1-(5-phospho-D-ribosyl)acetamidine → ADP + 5-amino-1-(5-phospho-D-ribosyl)imidazole + 2 H+ + phosphate | cytosol | 6.3.3.1 | 1217669.3.2137_8.peg | -
Phosphoribosylaminoimidazole carboxylase | 5-amino-1-(5-phospho-D-ribosyl)imidazole + ATP + Bicarbonate → 5-amino-1-(5-phospho-D-ribosyl)imidazole-4-carboxylate + ADP + H+ + phosphate | cytosol | 4.1.1.21 | 1217669.3.218_22.peg or 1217669.3.219_9.peg | -
phosphoribosylaminoimidazolesuccinocarboxamide synthase | 5-amino-1-(5-phospho-D-ribosyl)imidazole-4-carboxylate + L-aspartate + ATP → (S)-2-[5-Amino-1-(5-phospho-D-ribosyl)imidazole-4-carboxamido]succinate + ADP + H+ + phosphate | cytosol | 6.3.2.6 | 1217669.3.259_10.peg | -
GAR transformylase-T | ATP + Formate + N1-(5-Phospho-D-ribosyl)glycinamide → ADP + N2-Formyl-N1-(5-phospho-D-ribosyl)glycinamide + H+ + phosphate | cytosol | 2.1.2.- | F980_RS09825 or WP_004731536.1 | -